Pyruvate metabolism in Parabacteroides merdae ATCC 43184
Subsystem of Parabacteroides merdae ATCC 43184 (medlocklab/iterative_pfba), a genome-scale metabolic model of Parabacteroides merdae ATCC 43184. It holds 10 reactions and 12 genes.
The model file names no subsystems; reactions are grouped by the subsystem or pathway that their identifiers have in BiGG, VMH, KEGG or MetaCyc, so a group may be only a fragment of its pathway.

reaction | equation | compartment | EC | gene rule | PMID
rxn00146_c: (R)-Lactate:ferricytochrome-c 2-oxidoreductase | 2 Cytochrome c3+ + D-Lactate ⇌ Pyruvate + 2 H+ + 2 Cytochrome c2+ | cytosol | 1.1.2.4 | 411477_._4_._peg_._2019 | -
rxn00147_c: ATP:pyruvate,water phosphotransferase | H2O + ATP + Pyruvate → Phosphate + AMP + Phosphoenolpyruvate + 3 H+ | cytosol | 2.7.9.2 | 411477_._4_._peg_._3085 | -
rxn00151_c: ATP:pyruvate,phosphate phosphotransferase | ATP + Phosphate + Pyruvate ⇌ PPi + AMP + Phosphoenolpyruvate + 2 H+ | cytosol | 2.7.9.1 | 411477_._4_._peg_._3609 | -
rxn00500_c: (R)-Lactate:NAD+ oxidoreductase | NAD + D-Lactate ⇌ NADH + Pyruvate + H+ | cytosol | 1.1.1.28 | 411477_._4_._peg_._2019 or 411477_._4_._peg_._2019 | -
rxn00157_c: Acetyl-CoA:formate C-acetyltransferase | Acetyl-CoA + Formate ⇌ CoA + Pyruvate | cytosol | 2.3.1.54 | 411477_._4_._peg_._2540 or 411477_._4_._peg_._408 or 411477_._4_._peg_._2541 or 411477_._4_._peg_._407 | -
rxn00162_c: oxaloacetate carboxy-lyase (pyruvate-forming) | Oxaloacetate + H+ → CO2 + Pyruvate | cytosol | 1.1.1.38, 1.1.1.40, 4.1.1.112 | 411477_._4_._peg_._2888 | -
rxn01053_c: (S)-lactaldehyde:NAD+ oxidoreductase | H2O + NAD + L-Lactaldehyde ⇌ NADH + 2 H+ + L-Lactate | cytosol | 1.2.1.-, 1.2.1.21, 1.2.1.22 | 411477_._4_._peg_._3623 | -
rxn00542_c: (S)-lactate acetaldehyde-lyase (formate-forming) | L-Lactate ⇌ Formate + Acetaldehyde | cytosol | 4.1.2.36 | 411477_._4_._peg_._317 | -
rxn00161_c: (S)-Malate:NADP+ oxidoreductase(oxaloacetate-decarboxylating) | NADP + L-Malate → NADPH + CO2 + Pyruvate | cytosol | 1.1.1.40 | 411477_._4_._peg_._2516 | -
rxn01834_c: (R)-S-Lactoylglutathione methylglyoxal-lyase (isomerizing) | (R)-S-Lactoylglutathione ⇌ GSH + 2-Oxopropanal | cytosol | 4.4.1.5 | 411477_._4_._peg_._1577 | -